One subsystem of ecoli_ed1a (areias03/areias03.github.io), a genome-scale metabolic model of an organism or community that the file does not name: 16 reactions and 23 genes.
The model file names no subsystems; reactions are grouped by the subsystem or pathway that their identifiers have in BiGG, VMH, KEGG or MetaCyc, so a group may be only a fragment of its pathway.

1. 4-hydroxy-L-threonine aldolase
   4-Hydroxy-L-threonine ⇌ Glycolaldehyde + Glycine  (cytosol)
   Genes: WP_000566389.1

2. Glycine hydroxymethyltransferase, reversible, EC 2.1.2.1
   L-Serine + 5,6,7,8-Tetrahydrofolate ⇌ Glycine + H2O + 5,10-Methylenetetrahydrofolate  (cytosol)
   Genes: WP_000919159.1
   Rhea 15481, 15482; KEGG R00945; MetaNetX MNXR100142

3. Glycine C-acetyltransferase, EC 2.3.1.29, 2.3.1.37
   Acetyl-CoA + Glycine ⇌ L-2-Amino-3-oxobutanoate + CoA  (cytosol)
   Genes: WP_000524957.1 or WP_001213845.1
   Rhea 20736, 20737; KEGG R00371; MetaNetX MNXR100313

4. (S)-alpha-hydroxyglutarate dehydrogenase, EC 1.1.1.272, 1.1.1.399
   (S)-2-Hydroxyglutarate + NAD+ ⇌ 2-Oxoglutarate + H+ + NADH  (cytosol)
   Genes: WP_001151604.1
   MetaNetX MNXR95630

5. D-serine dehydrogenase
   NADP+ + D-Serine ⇌ 2-Aminomalonate semialdehyde + H+ + NADPH  (cytosol)
   Genes: WP_001296081.1
   Rhea 30107, 30108; MetaNetX MNXR97797

6. L-serine dehydrogenase, EC 1.1.1.276
   NADP+ + L-Serine ⇌ 2-Aminomalonate semialdehyde + H+ + NADPH  (cytosol)
   Genes: WP_001296081.1
   Rhea 21596, 21597; KEGG R06126; MetaNetX MNXR101242

7. Glycerate kinase, EC 2.7.1.165, 2.7.1.31
   ATP + (R)-Glycerate → D-Glycerate 2-phosphate + ADP + H+  (cytosol)
   Genes: WP_016237553.1
   Rhea 27377, 27378; KEGG R08572; MetaNetX MNXR100329

8. Phosphoglycerate dehydrogenase, EC 1.1.1.95
   3-Phospho-D-glycerate + NAD+ → 3-Phosphohydroxypyruvate + H+ + NADH  (cytosol)
   Genes: WP_001151604.1 or WP_016237483.1
   Rhea 12641, 12642; KEGG R01513; MetaNetX MNXR102527

9. Phosphoserine transaminase, EC 2.6.1.52
   3-Phosphohydroxypyruvate + L-Glutamate → 2-Oxoglutarate + O-Phospho-L-serine  (cytosol)
   Genes: WP_000057158.1
   Rhea 14329, 14330; KEGG R04173; MetaNetX MNXR103225

10. Phosphoserine phosphatase (L-serine), EC 3.1.3.3
   H2O + O-Phospho-L-serine → Phosphate + L-Serine  (cytosol)
   Genes: WP_001132964.1
   Rhea 21208, 21209; KEGG R00582; MetaNetX MNXR103260

11. L-serine deaminase, EC 4.3.1.15, 4.3.1.17, 4.3.1.19
   L-Serine → Ammonium + Pyruvate  (cytosol)
   Genes: WP_000548347.1 or WP_000622122.1 or WP_000624295.1 or WP_000626404.1 or WP_001295247.1
   Rhea 19169, 19170; KEGG R00220, R00223; MetaNetX MNXR104339

12. Phospho-L-serine phosphatase (periplasmic), EC 3.1.3.3
   H2O + O-Phospho-L-serine → Phosphate + L-Serine  (periplasm)
   Genes: WP_001295821.1 or WP_012601828.1
   Rhea 21208, 21209; KEGG R00582; MetaNetX MNXR103260

13. Sarcosine oxidase, EC 1.5.3.1
   H2O + O2 + Sarcosine → Formaldehyde + Glycine + Hydrogen peroxide  (cytosol)
   Genes: WP_000872795.1
   Rhea 13313, 13314; KEGG R00610; MetaNetX MNXR104272

14. D-serine deaminase, EC 4.3.1.18
   D-Serine → Ammonium + Pyruvate  (cytosol)
   Genes: WP_000426394.1
   Rhea 13977, 13978; KEGG R00221; MetaNetX MNXR104338

15. S-2-hydroxyglutarate oxidase
   (S)-2-Hydroxyglutarate + O2 → 2-Oxoglutarate + Hydrogen peroxide  (cytosol)
   Genes: WP_000271902.1

16. L-threonine dehydrogenase, EC 1.1.1.103
   NAD+ + L-Threonine → L-2-Amino-3-oxobutanoate + H+ + NADH  (cytosol)
   Genes: WP_000645203.1 or WP_000646018.1 or WP_000741500.1
   Rhea 13161, 13162; KEGG R01465; MetaNetX MNXR103402

Genes: WP_000566389.1, WP_001151604.1, WP_001296081.1, WP_000919159.1, WP_000524957.1, WP_001213845.1, WP_016237553.1, WP_016237483.1, WP_000057158.1, WP_001132964.1, WP_001295821.1, WP_012601828.1, WP_000872795.1, WP_000426394.1, WP_000548347.1, WP_000622122.1, WP_000624295.1, WP_000626404.1, WP_001295247.1, WP_000271902.1, WP_000645203.1, WP_000646018.1, WP_000741500.1

Subsystem: Glycine and Serine Metabolism